One subsystem of AGORA2 Escherichia coli DEC8D, a genome-scale metabolic model of Escherichia coli DEC8D, version 2.01: 23 reactions and 39 genes.

1. Aminoacetone:Oxygen Oxidoreductase (Deaminating) (Flavin-Containing), EC 1.4.3.21, 1.4.3.4, 1.4.3.6
   ammonioacetone + H2O + O2 → Hydrogen peroxide + methylglyoxal + Ammonium  (cytosol)
   Genes: ECDEC8D_RS16190
   Rhea 28189; KEGG R02529; MetaNetX MNXR95149

2. aspartate kinase, irreversible
   L-aspartate + ATP → 4-Phospho-L-aspartate + ADP  (cytosol)
   Genes: 868173.3.109.peg or 868173.3.4903.peg or 868173.3.5038.peg

3. aspartate-semialdehyde dehydrogenase, EC 1.2.1.11
   L-Aspartate 4-semialdehyde + NADP+ + phosphate ⇌ 4-Phospho-L-aspartate + H+ + NADPH  (cytosol)
   Genes: 868173.3.3057_2.peg or 868173.3.4463_2.peg
   MetaNetX MNXR832

4. choline dehydrogenase, EC 1.1.1.-, 1.1.1.1
   Choline + NAD+ → betaine aldehyde + H+ + NADH  (cytosol)
   Genes: (WP_001159100.1 or ECDEC8D_RS22845) or (WP_001345756.1 or ECDEC8D_RS00635 or ECDEC8D_RS17070 or ECDEC8D_RS04045 or ECDEC8D_RS21845 or WP_000737339.1 or ECDEC8D_RS22750)
   Rhea 33054; KEGG R08557; MetaNetX MNXR96697

5. betaine-aldehyde dehydrogenase, EC 1.2.1.8
   betaine aldehyde + H2O + NAD+ → glycine betaine + 2 H+ + NADH  (cytosol)
   Genes: ECDEC8D_RS22840
   Rhea 15308; KEGG R02565; MetaNetX MNXR96237

6. betaine-aldehyde dehydrogenase, EC 1.2.1.8
   betaine aldehyde + H2O + NADP+ → glycine betaine + 2 H+ + NADPH  (cytosol)
   Genes: ECDEC8D_RS22840
   Rhea 30070; KEGG R02566; MetaNetX MNXR96238

7. homoserine dehydrogenase (NADH), EC 1.1.1.3
   L-homoserine + NAD+ ⇌ L-Aspartate 4-semialdehyde + H+ + NADH  (cytosol)
   Genes: 868173.3.109_1.peg or 868173.3.4903_1.peg
   MetaNetX MNXR3044

8. homoserine dehydrogenase (NADPH), EC 1.1.1.3
   L-homoserine + NADP+ ⇌ L-Aspartate 4-semialdehyde + H+ + NADPH  (cytosol)
   Genes: 868173.3.109.peg or 868173.3.4903.peg
   MetaNetX MNXR3045

9. homoserine kinase, EC 2.7.1.39
   ATP + L-homoserine → ADP + H+ + O-phosphonato-L-homoserine(2-)  (cytosol)
   Genes: 868173.3.110_6.peg
   Rhea 13988; KEGG R01771; MetaNetX MNXR100737

10. Threonine Synthase, EC 4.2.3.1
   H2O + O-phosphonato-L-homoserine(2-) → phosphate + L-threonine  (cytosol)
   Genes: 868173.3.111.peg
   KEGG R01466; MetaNetX MNXR104846

11. Threonine aldolase
   L-threonine → Acetaldehyde + Glycine  (cytosol)
   Genes: 868173.3.1277.peg

12. glycine-cleavage complex, EC 1.4.4.2
   Glycine + H+ + Lipoylprotein → S-Aminomethyldihydrolipoylprotein + CO2  (cytosol)
   Genes: ECDEC8D_RS07750
   MetaNetX MNXR55549

13. glycine cleavage complex, EC 2.1.2.10
   S-Aminomethyldihydrolipoylprotein + 5,6,7,8-Tetrahydrofolate → Dihydrolipolprotein + 5,10-Methylenetetrahydrofolate + Ammonium  (cytosol)
   Genes: (ECDEC8D_RS07745 and ECDEC8D_RS07740) or (WP_001028614.1 or ECDEC8D_RS10465)
   MetaNetX MNXR82977

14. glycine-cleavage complex, EC 1.8.1.4
   Dihydrolipolprotein + NAD+ → H+ + Lipoylprotein + NADH  (cytosol)
   Genes: ECDEC8D_RS24020 or (ECDEC8D_RS07745 and ECDEC8D_RS07750) or (ECDEC8D_RS07745 and unknown genes
   MetaNetX MNXR2572

15. Glycine Hydroxymethyltransferase, Reversible, EC 2.1.2.1
   L-serine + 5,6,7,8-Tetrahydrofolate ⇌ Glycine + H2O + 5,10-Methylenetetrahydrofolate  (cytosol)
   Genes: 868173.3.3296.peg
   Rhea 15484; KEGG R00945; MetaNetX MNXR100142

16. glycine C-acetyltransferase, EC 2.3.1.29
   Acetyl-CoA + Glycine ⇌ L-2-amino-3-oxobutanoic acid + CoA  (cytosol)
   Genes: 868173.3.3940_5.peg or 868173.3.4670_4.peg
   MetaNetX MNXR69171

17. L-threonine dehydrogenase, EC 1.1.1.103
   NAD+ + L-threonine → L-2-amino-3-oxobutanoic acid + H+ + NADH  (cytosol)
   Genes: 868173.3.4669.peg
   MetaNetX MNXR69968

18. L-Threonine Deaminase, EC 4.3.1.19
   L-threonine → 2-Oxobutanoate + Ammonium  (cytosol)
   Genes: 868173.3.4147_2.peg or 868173.3.4762_3.peg
   KEGG R00996; MetaNetX MNXR104714

19. O-carbamoyl-L-serine ammonia-lyase (decarboxylating; pyruvate-forming)
   H2O + H+ + O-Carbamoyl-L-serine ⇌ CO2 + 2 Ammonium + Pyruvate  (cytosol)
   Genes: WP_000626410.1

20. 3-Phospho-D-glycerateNAD+ 2-oxidoreductase, EC 1.1.1.95
   3-Phospho-D-glycerate + NAD+ ⇌ 3-phosphonatooxypyruvate(3-) + H+ + NADH  (cytosol)
   Genes: 868173.3.3724.peg
   MetaNetX MNXR4184

21. Phosphoserine Transaminase, EC 2.6.1.52
   3-phosphonatooxypyruvate(3-) + L-glutamate → 2-Oxoglutarate + O-Phospho-L-serine  (cytosol)
   Genes: 868173.3.1317_2.peg
   Rhea 14332; KEGG R04173; MetaNetX MNXR103225

22. Phosphoserine Phosphatase (L-Serine), EC 3.1.3.3
   H2O + O-Phospho-L-serine → phosphate + L-serine  (cytosol)
   Genes: 868173.3.93_4.peg
   Rhea 21211; KEGG R00582; MetaNetX MNXR103260

23. d_Serine deaminase, EC 4.3.1.18
   D-serine → Ammonium + Pyruvate  (cytosol)
   Genes: ECDEC8D_RS11090 or WP_000426419.1
   MetaNetX MNXR84189

Subsystem: Glycine, serine, alanine, and threonine metabolism